Butanoate metabolism - Microbacterium sp. RG1
KEGG pathway mice00650
Organism: Microbacterium sp. RG1 (Prokaryotes > Bacteria > Actinomycetota > Microbacterium)
The steps and any description are KEGG's general ones. This genome's genes are matched to them by orthology.
Only part of this genome's gene assignments is listed here.
Class: Metabolism > Carbohydrate metabolism

Reactions
  Acetyl-CoA <=> Acetoacetyl-CoA. 2 Acetyl-CoA <=> CoA + Acetoacetyl-CoA (R00238, EC 2.3.1.9). Catalysed by acetyl-CoA C-acetyltransferase: EHF32_05790.
  4-Aminobutanoate <=> Succinate semialdehyde. 4-Aminobutanoate + 2-Oxoglutarate <=> Succinate semialdehyde + L-Glutamate (R01648, EC 2.6.1.19). Catalysed by 4-aminobutyrate aminotransferase / (S)-3-amino-2-methylpropionate transaminase / 5-aminovalerate transaminase: gabT (EHF32_08880).
  Succinate <=> Fumarate. Quinone + Succinate <=> Hydroquinone + Fumarate (R02164, EC 1.3.5.1). Catalysed by succinate dehydrogenase flavoprotein subunit: EHF32_00605; succinate dehydrogenase iron-sulfur subunit: EHF32_00600; succinate dehydrogenase cytochrome b subunit: sdhC (EHF32_00615); succinate dehydrogenase membrane anchor subunit: EHF32_00610.
  Pyruvate => Acetyl-CoA. Acetyl-CoA + Formate <=> CoA + Pyruvate (R00212, EC 2.3.1.54). Catalysed by formate C-acetyltransferase: pflB (EHF32_01575).
  Pyruvate => (S)-2-Acetolactate. (S)-2-Acetolactate + CO2 <=> 2 Pyruvate (R00226, EC 2.2.1.6). Catalysed by acetolactate synthase I/III small subunit: ilvN (EHF32_05760).
